A KEGG organism pathway
Organism: Bombiscardovia nodaiensis (Prokaryotes > Bacteria > Actinomycetota > Bombiscardovia)
Genes are placed on KEGG's reference pathway by orthology. The organism may not use every step.
Only part of this genome's gene assignments is listed here.

## Reaction sequence 1
(1) beta-D-Glucose 6-phosphate <=> D-Glucono-1,5-lactone 6-phosphate. beta-D-Glucose 6-phosphate + NADP+ <=> D-Glucono-1,5-lactone 6-phosphate + NADPH + H+ (R02736, EC 1.1.1.363, 1.1.1.49). Catalysed by glucose-6-phosphate 1-dehydrogenase: zwf (KIM372_02540). Alternatively: beta-D-Glucose 6-phosphate + NAD+ <=> D-Glucono-1,5-lactone 6-phosphate + NADH + H+ (R10907, EC 1.1.1.363). Catalysed by glucose-6-phosphate 1-dehydrogenase: zwf.
(2) D-Glucono-1,5-lactone 6-phosphate <=> 6-Phospho-D-gluconate. D-Glucono-1,5-lactone 6-phosphate + H2O <=> 6-Phospho-D-gluconate (R02035, EC 3.1.1.31). Catalysed by 6-phosphogluconolactonase: pgl (KIM372_02520).
(3) 6-Phospho-D-gluconate <=> D-Ribulose 5-phosphate. 6-Phospho-D-gluconate + NADP+ <=> D-Ribulose 5-phosphate + CO2 + NADPH + H+ (R01528, EC 1.1.1.44). Catalysed by 6-phosphogluconate dehydrogenase: gnd (KIM372_02500). Alternatively: 6-Phospho-D-gluconate + NAD+ <=> D-Ribulose 5-phosphate + CO2 + NADH + H+ (R10221, EC 1.1.1.343). Catalysed by 6-phosphogluconate dehydrogenase: gnd.
(4) D-Ribulose 5-phosphate <=> D-Xylulose 5-phosphate (R01529, EC 5.1.3.1). Catalysed by ribulose-phosphate 3-epimerase: rpe (KIM372_09160).
(5) From the product of step 3: D-Ribulose 5-phosphate <=> D-Ribose 5-phosphate. D-Ribose 5-phosphate <=> D-Ribulose 5-phosphate (R01056, EC 5.3.1.6). Catalysed by ribose 5-phosphate isomerase A: rpi (KIM372_04010).
(6) D-Ribose 5-phosphate + D-Xylulose 5-phosphate <=> Sedoheptulose 7-phosphate + D-Glyceraldehyde 3-phosphate. Sedoheptulose 7-phosphate + D-Glyceraldehyde 3-phosphate <=> D-Ribose 5-phosphate + D-Xylulose 5-phosphate (R01641, EC 2.2.1.1). Catalysed by transketolase: tkt (KIM372_09660).
(7) Sedoheptulose 7-phosphate + D-Glyceraldehyde 3-phosphate <=> D-Erythrose 4-phosphate + D-Fructose 6-phosphate (R08575, EC 2.2.1.2). Catalysed by transaldolase: tal (KIM372_09670).
(8) D-Erythrose 4-phosphate + D-Xylulose 5-phosphate <=> D-Fructose 6-phosphate + D-Glyceraldehyde 3-phosphate. D-Fructose 6-phosphate + D-Glyceraldehyde 3-phosphate <=> D-Erythrose 4-phosphate + D-Xylulose 5-phosphate (R01067, EC 2.2.1.1). Catalysed by transketolase: tkt.
(9) D-Fructose 6-phosphate <=> alpha-D-Glucose 6-phosphate. alpha-D-Glucose 6-phosphate <=> D-Fructose 6-phosphate (R13199, EC 5.3.1.9). Catalysed by glucose-6-phosphate isomerase: gpi (KIM372_13870).
(10) alpha-D-Glucose 6-phosphate <=> beta-D-Glucose 6-phosphate (R02739, EC 5.3.1.9). Catalysed by glucose-6-phosphate isomerase: gpi.

## Reaction sequence 2
(1) D-Galacturonate <=> D-Tagaturonate (R01983, EC 5.3.1.12). Catalysed by glucuronate isomerase: uxaC (KIM372_03240).
(2) D-Tagaturonate <=> D-Altronate. D-Altronate + NAD+ <=> D-Tagaturonate + NADH + H+ (R02555, EC 1.1.1.58). Catalysed by tagaturonate reductase: KIM372_03180.
(3) D-Altronate <=> 2-Dehydro-3-deoxy-D-gluconate. D-Altronate <=> 2-Dehydro-3-deoxy-D-gluconate + H2O (R01540, EC 4.2.1.7). Catalysed by altronate hydrolase: uxaA (KIM372_03250).
(4) 2-Dehydro-3-deoxy-D-gluconate <=> 2-Dehydro-3-deoxy-6-phospho-D-gluconate. ATP + 2-Dehydro-3-deoxy-D-gluconate <=> ADP + 2-Dehydro-3-deoxy-6-phospho-D-gluconate (R01541, EC 2.7.1.45). Catalysed by 2-dehydro-3-deoxygluconokinase: kdgK (KIM372_00850).
(5) 2-Dehydro-3-deoxy-6-phospho-D-gluconate <=> Pyruvate + D-Glyceraldehyde 3-phosphate. 2-Dehydro-3-deoxy-6-phospho-D-gluconate <=> D-Glyceraldehyde 3-phosphate + Pyruvate (R05605, EC 4.1.2.14). Catalysed by 2-dehydro-3-deoxyphosphogluconate aldolase / (4S)-4-hydroxy-2-oxoglutarate aldolase: KIM372_00860.

## Reaction sequence 3
(1) Acetyl-CoA <=> Acetyl phosphate. Acetyl-CoA + Orthophosphate <=> CoA + Acetyl phosphate (R00230, EC 2.3.1.8). Catalysed by phosphate acetyltransferase: pta (KIM372_08310).
(2) Acetyl phosphate <=> Acetate. ATP + Acetate <=> ADP + Acetyl phosphate (R00315, EC 2.7.2.1). Catalysed by acetate kinase: ack (KIM372_08300).

## Reaction sequence 4 (genes listed for only part of it)
(1) CO2 + D-Ribulose 1,5-bisphosphate <=> 3-Phospho-D-glycerate. Reaction R00024.
(2) 3-Phospho-D-glycerate <=> 3-Phospho-D-glyceroyl phosphate. ATP + 3-Phospho-D-glycerate <=> ADP + 3-Phospho-D-glyceroyl phosphate (R01512, EC 2.7.2.3). Catalysed by phosphoglycerate kinase: pgk (KIM372_09720).
(3) 3-Phospho-D-glyceroyl phosphate <=> D-Glyceraldehyde 3-phosphate. D-Glyceraldehyde 3-phosphate + Orthophosphate + NAD+ <=> 3-Phospho-D-glyceroyl phosphate + NADH + H+ (R01061, EC 1.2.1.12). Catalysed by glyceraldehyde 3-phosphate dehydrogenase (phosphorylating): gap (KIM372_11230).
(4) D-Glyceraldehyde 3-phosphate <=> Glycerone phosphate (R01015, EC 5.3.1.1). Catalysed by triosephosphate isomerase (TIM): tpiA (KIM372_09710).
(5) D-Glyceraldehyde 3-phosphate + Glycerone phosphate <=> D-Fructose 1,6-bisphosphate. D-Fructose 1,6-bisphosphate <=> Glycerone phosphate + D-Glyceraldehyde 3-phosphate (R01068, EC 4.1.2.13). Catalysed by fructose-bisphosphate aldolase, class II: fba (KIM372_17510).
(6) D-Fructose 1,6-bisphosphate <=> D-Fructose 6-phosphate. Reaction R00762.
(7) D-Fructose 6-phosphate + D-Glyceraldehyde 3-phosphate <=> D-Erythrose 4-phosphate + D-Xylulose 5-phosphate. Reaction R01067 (tkt), as in step 8 of reaction sequence 1.
(8) D-Erythrose 4-phosphate + Glycerone phosphate <=> Sedoheptulose 1,7-bisphosphate. Sedoheptulose 1,7-bisphosphate <=> Glycerone phosphate + D-Erythrose 4-phosphate (R01829, EC 4.1.2.13). Catalysed by fructose-bisphosphate aldolase, class II: fba.
(9) From the product of step 7: D-Erythrose 4-phosphate + D-Fructose 6-phosphate <=> Sedoheptulose 7-phosphate + D-Glyceraldehyde 3-phosphate. Reaction R08575 (tal), as in step 7 of reaction sequence 1.
(10) From the product of step 8: Sedoheptulose 1,7-bisphosphate <=> Sedoheptulose 7-phosphate. Reaction R01845.
(11) Sedoheptulose 7-phosphate + D-Glyceraldehyde 3-phosphate <=> D-Ribose 5-phosphate + D-Xylulose 5-phosphate. Reaction R01641 (tkt), as in step 6 of reaction sequence 1.
(12) D-Ribose 5-phosphate <=> D-Ribulose 5-phosphate. Reaction R01056 (rpi), as in step 5 of reaction sequence 1.
(13) From the product of step 11: D-Xylulose 5-phosphate <=> D-Ribulose 5-phosphate. Reaction R01529 (rpe), as in step 4 of reaction sequence 1.
(14) D-Ribulose 5-phosphate <=> D-Ribulose 1,5-bisphosphate. Reaction R01523.

## Reaction sequence 5 (genes listed for only part of it)
(1) Ascorbate <=> L-Ascorbate 6-phosphate. Protein N(pi)-phospho-L-histidine + Ascorbate <=> Protein histidine + L-Ascorbate 6-phosphate (R07671, EC 2.7.1.194). Catalysed by ascorbate PTS system EIIA or EIIAB component: KIM372_16410, KIM372_16470; ascorbate PTS system EIIB component: KIM372_16400, KIM372_16460; ascorbate PTS system EIIC component: KIM372_16390.
(2) L-Ascorbate 6-phosphate <=> 3-Dehydro-L-gulonate 6-phosphate. Reaction R07677.
(3) 3-Dehydro-L-gulonate 6-phosphate <=> L-Xylulose 5-phosphate. Reaction R07125.
(4) L-Xylulose 5-phosphate <=> L-Ribulose 5-phosphate. L-Ribulose 5-phosphate <=> L-Xylulose 5-phosphate (R03244, EC 5.1.3.22). Catalysed by L-ribulose-5-phosphate 3-epimerase: ulaE (KIM372_12750).
(5) L-Ribulose 5-phosphate <=> D-Xylulose 5-phosphate (R05850, EC 5.1.3.4). Catalysed by L-ribulose-5-phosphate 4-epimerase: araD_1 (KIM372_12760), araD_2 (KIM372_13750).

## Further reactions
- Acetyl-CoA <=> Malonyl-CoA. ATP + Acetyl-CoA + HCO3- <=> ADP + Orthophosphate + Malonyl-CoA (R00742, EC 6.4.1.2). Catalysed by acetyl-CoA/propionyl-CoA/long-chain acyl-CoA carboxylase, biotin carboxylase, biotin carboxyl carrier protein: accC (KIM372_02200).
- Propanoyl-CoA <=> (S)-Methylmalonyl-CoA. ATP + Propanoyl-CoA + HCO3- <=> ADP + Orthophosphate + (S)-Methylmalonyl-CoA (R01859, EC 6.4.1.3). Catalysed by propionyl-CoA carboxylase beta subunit: accD (KIM372_02210); acetyl-CoA/propionyl-CoA/long-chain acyl-CoA carboxylase, biotin carboxylase, biotin carboxyl carrier protein: accC.
- Succinate <=> Fumarate. Quinone + Succinate <=> Hydroquinone + Fumarate (R02164, EC 1.3.5.1). Catalysed by succinate dehydrogenase flavoprotein subunit: sdhA (KIM372_07450); succinate dehydrogenase iron-sulfur subunit: KIM372_07440.
- Acetaldehyde <=> Acetyl-CoA. Acetaldehyde + CoA + NAD+ <=> Acetyl-CoA + NADH + H+ (R00228, EC 1.2.1.10). Catalysed by acetaldehyde dehydrogenase / alcohol dehydrogenase: adh2_1 (KIM372_03450).
- 5-Oxopentanoate <=> Glutarate. 5-Oxopentanoate + NAD+ + H2O <=> Glutarate + NADH + H+ (R02401, EC 1.2.1.20). Catalysed by succinate-semialdehyde dehydrogenase / glutarate-semialdehyde dehydrogenase: KIM372_08200.
- L-Lysine <=> D-Lysine (R00460, EC 5.1.1.10). Catalysed by amino-acid racemase: KIM372_07270.
- Glycine <=> L-Serine. 5,10-Methylenetetrahydrofolate + Glycine + H2O <=> Tetrahydrofolate + L-Serine (R00945, EC 2.1.2.1). Catalysed by glycine hydroxymethyltransferase: glyA (KIM372_10160).
- 2-Phospho-D-glycerate <=> Phosphoenolpyruvate. 2-Phospho-D-glycerate <=> Phosphoenolpyruvate + H2O (R00658, EC 4.2.1.11). Catalysed by enolase 1/2/3: eno (KIM372_07730).
- (3S)-3-Hydroxyadipyl-CoA <=> 3-Oxoadipyl-CoA. (3S)-3-Hydroxyadipyl-CoA + NAD+ <=> 3-Oxoadipyl-CoA + NADH + H+ (R06941, EC 1.1.1.157). Catalysed by 3-hydroxybutyryl-CoA dehydrogenase: KIM372_17320.
- Formate + Tetrahydrofolate <=> 10-Formyltetrahydrofolate. Tetrahydrofolate + Formate + ATP <=> ADP + Orthophosphate + 10-Formyltetrahydrofolate (R00943, EC 6.3.4.3). Catalysed by formate--tetrahydrofolate ligase: fhs (KIM372_16420).
- 10-Formyltetrahydrofolate <=> 5,10-Methenyltetrahydrofolate. 5,10-Methenyltetrahydrofolate + H2O <=> 10-Formyltetrahydrofolate + H+ (R01655, EC 3.5.4.9). Catalysed by methylenetetrahydrofolate dehydrogenase (NADP+) / methenyltetrahydrofolate cyclohydrolase: folD (KIM372_07980).
- 5,10-Methenyltetrahydrofolate <=> 5,10-Methylenetetrahydrofolate. 5,10-Methylenetetrahydrofolate + NADP+ <=> 5,10-Methenyltetrahydrofolate + NADPH (R01220, EC 1.5.1.5). Catalysed by methylenetetrahydrofolate dehydrogenase (NADP+) / methenyltetrahydrofolate cyclohydrolase: folD.
- 5,10-Methylenetetrahydrofolate <=> 5-Methyltetrahydrofolate. 5-Methyltetrahydrofolate + NAD+ <=> 5,10-Methylenetetrahydrofolate + NADH + H+ (R07168, EC 1.5.1.54). Catalysed by methylenetetrahydrofolate reductase (NADH): metF (KIM372_09940).
- Pyruvate <=> Phosphoenolpyruvate. ATP + Pyruvate <=> ADP + Phosphoenolpyruvate (R00200, EC 2.7.1.40). Catalysed by pyruvate kinase: pyk (KIM372_08030).
- Pyruvate <=> Acetyl-CoA. Pyruvate + CoA + NAD+ <=> Acetyl-CoA + CO2 + NADH + H+ (R00209, EC 1.2.1.104). Catalysed by dihydrolipoyl dehydrogenase: pdhD (KIM372_07080).
- Pyruvate <=> Acetyl-CoA. Acetyl-CoA + Formate <=> CoA + Pyruvate (R00212, EC 2.3.1.54). Catalysed by formate C-acetyltransferase: pfl (KIM372_10330).
- Succinate semialdehyde <=> Succinate. Succinate semialdehyde + NAD+ + H2O <=> Succinate + NADH + H+ (R00713, EC 1.2.1.16). Catalysed by succinate-semialdehyde dehydrogenase / glutarate-semialdehyde dehydrogenase: KIM372_08200.
- Succinate semialdehyde <=> Succinate. Succinate semialdehyde + NADP+ + H2O <=> Succinate + NADPH + H+ (R00714, EC 1.2.1.16, 1.2.1.79). Catalysed by succinate-semialdehyde dehydrogenase / glutarate-semialdehyde dehydrogenase: KIM372_08200.
- (S)-3-Hydroxybutanoyl-CoA <=> Acetoacetyl-CoA. (S)-3-Hydroxybutanoyl-CoA + NADP+ <=> Acetoacetyl-CoA + NADPH + H+ (R01976, EC 1.1.1.157). Catalysed by 3-hydroxybutyryl-CoA dehydrogenase: KIM372_17320.
- 2-Oxoglutarate <=> Succinyl-CoA. 2-Oxoglutarate + CoA + NAD+ <=> Succinyl-CoA + CO2 + NADH + H+ (R08549, EC 1.2.1.105). Catalysed by dihydrolipoyl dehydrogenase: pdhD.
- L-Glutamate <=> L-Glutamyl-tRNA(Glu). tRNA(Glu) + L-Glutamate + ATP <=> L-Glutamyl-tRNA(Glu) + Diphosphate + AMP (R05578, EC 6.1.1.17). Catalysed by glutamyl-tRNA synthetase: gltX (KIM372_15020).
- D-Fructose 6-phosphate <=> D-Erythrose 4-phosphate. D-Fructose 6-phosphate + Orthophosphate <=> Acetyl phosphate + D-Erythrose 4-phosphate + H2O (R00761, EC 4.1.2.22). Catalysed by xylulose-5-phosphate/fructose-6-phosphate phosphoketolase: xfp (KIM372_08350).
- D-Ribose 5-phosphate <=> 5-Phospho-alpha-D-ribose 1-diphosphate. ATP + D-Ribose 5-phosphate <=> AMP + 5-Phospho-alpha-D-ribose 1-diphosphate (R01049, EC 2.7.6.1). Catalysed by ribose-phosphate pyrophosphokinase: prs (KIM372_10120).
- L-Serine <=> 5,10-Methylenetetrahydromethanopterin. L-Serine + 5,6,7,8-Tetrahydromethanopterin <=> 5,10-Methylenetetrahydromethanopterin + Glycine + H2O (R09099, EC 2.1.2.1). Catalysed by glycine hydroxymethyltransferase: glyA.
- 2-Phospho-D-glycerate <=> 3-Phospho-D-glycerate (R01518, EC 5.4.2.11). Catalysed by 2,3-bisphosphoglycerate-dependent phosphoglycerate mutase: gpmA (KIM372_04710), gpm (KIM372_09820).
- alpha-D-Glucose 6-phosphate <=> beta-D-Fructose 6-phosphate (R02740, EC 5.3.1.9). Catalysed by glucose-6-phosphate isomerase: gpi.
- S-(Hydroxymethyl)glutathione <=> S-Formylglutathione. S-(Hydroxymethyl)glutathione + NAD+ <=> S-Formylglutathione + NADH + H+ (R06983, EC 1.1.1.284). Catalysed by S-(hydroxymethyl)glutathione dehydrogenase / alcohol dehydrogenase: KIM372_04540.
- D-Gluconic acid <=> 6-Phospho-D-gluconate. ATP + D-Gluconic acid <=> ADP + 6-Phospho-D-gluconate (R01737, EC 2.7.1.12). Catalysed by gluconokinase: KIM372_02510.
- Ammonia <=> L-Glutamine. ATP + L-Glutamate + Ammonia <=> ADP + Orthophosphate + L-Glutamine (R00253, EC 6.3.1.2). Catalysed by glutamine synthetase: glnA1 (KIM372_07060), glnA (KIM372_12000).
- D-Glucose 1-phosphate <=> UDP-glucose. UTP + D-Glucose 1-phosphate <=> Diphosphate + UDP-glucose (R00289, EC 2.7.7.9). Catalysed by UTP--glucose-1-phosphate uridylyltransferase: ugpA (KIM372_09280).
- UDP-glucose <=> UDP-glucuronate. UDP-glucose + H2O + 2 NAD+ <=> UDP-glucuronate + 2 NADH + 2 H+ (R00286, EC 1.1.1.22). Catalysed by UDPglucose 6-dehydrogenase: cps2K (KIM372_13050).
- Ethanol <=> Acetaldehyde. Ethanol + NAD+ <=> Acetaldehyde + NADH + H+ (R00754, EC 1.1.1.1). Catalysed by S-(hydroxymethyl)glutathione dehydrogenase / alcohol dehydrogenase: KIM372_04540; acetaldehyde dehydrogenase / alcohol dehydrogenase: adh2_1; alcohol dehydrogenase, propanol-preferring: KIM372_04340.
- D-Fructose 1-phosphate <=> Glycerone phosphate. D-Fructose 1-phosphate <=> Glycerone phosphate + D-Glyceraldehyde (R02568, EC 4.1.2.13). Catalysed by fructose-bisphosphate aldolase, class II: fba.
- alpha-D-Glucose <=> beta-D-Glucose (R01602, EC 5.1.3.3). Catalysed by aldose 1-epimerase: KIM372_11270.
- beta-D-Glucose <=> beta-D-Glucose 6-phosphate. ATP + beta-D-Glucose <=> ADP + beta-D-Glucose 6-phosphate (R01600, EC 2.7.1.2). Catalysed by glucokinase: KIM372_01260.
- beta-D-Glucose <=> beta-D-Glucose 6-phosphate. Polyphosphate + beta-D-Glucose <=> Polyphosphate + beta-D-Glucose 6-phosphate (R02187, EC 2.7.1.63). Catalysed by polyphosphate glucokinase: ppgK (KIM372_06940).
- alpha-D-Glucose <=> alpha-D-Glucose 6-phosphate. ATP + alpha-D-Glucose <=> ADP + alpha-D-Glucose 6-phosphate (R01786, EC 2.7.1.2). Catalysed by glucokinase: KIM372_01260.
- alpha-D-Glucose <=> alpha-D-Glucose 6-phosphate. Polyphosphate + alpha-D-Glucose <=> Polyphosphate + alpha-D-Glucose 6-phosphate (R02189, EC 2.7.1.63). Catalysed by polyphosphate glucokinase: ppgK.
- D-Glucose 1-phosphate <=> alpha-D-Glucose 6-phosphate (R00959, EC 5.4.2.2). Catalysed by phosphoglucomutase: pgm (KIM372_04040).
- Butanal <=> Butanoyl-CoA. Butanal + CoA + NAD+ <=> Butanoyl-CoA + NADH + H+ (R01172, EC 1.2.1.10). Catalysed by acetaldehyde dehydrogenase / alcohol dehydrogenase: adh2_1.
- D-Glucuronate <=> D-Fructuronate (R01482, EC 5.3.1.12). Catalysed by glucuronate isomerase: uxaC.
- L-Threonine <=> Glycine. L-Threonine <=> Glycine + Acetaldehyde (R00751, EC 4.1.2.48). Catalysed by threonine aldolase: KIM372_05900.
- (S)-Lactate <=> Pyruvate. (S)-Lactate + NAD+ <=> Pyruvate + NADH + H+ (R00703, EC 1.1.1.27). Catalysed by L-lactate dehydrogenase: ldh (KIM372_11920).
- (S)-Lactate <=> (S)-Malate. (S)-Malate <=> (S)-Lactate + CO2 (R11074, EC 4.1.1.101). Catalysed by malolactic enzyme: sfcA (KIM372_11660).
- D-Mannonate <=> D-Fructuronate. D-Mannonate + NAD+ <=> D-Fructuronate + NADH + H+ (R02454, EC 1.1.1.57). Catalysed by fructuronate reductase: uxuB (KIM372_03210).
- N-Succinyl-LL-2,6-diaminoheptanedioate <=> LL-2,6-Diaminoheptanedioate. N-Succinyl-LL-2,6-diaminoheptanedioate + H2O <=> Succinate + LL-2,6-Diaminoheptanedioate (R02734, EC 3.5.1.18). Catalysed by succinyl-diaminopimelate desuccinylase: KIM372_16070.
- D-Fructose <=> D-Fructose 1-phosphate. Protein N(pi)-phospho-L-histidine + D-Fructose <=> Protein histidine + D-Fructose 1-phosphate (R03232, EC 2.7.1.202). Catalysed by fructose PTS system EIIA component: KIM372_00170; fructose PTS system EIIB component: KIM372_00180; fructose PTS system EIIBC or EIIC component: KIM372_00190.
- 2-Carboxy-2,5-dihydro-5-oxofuran-2-acetate <=> 2-Oxo-2,3-dihydrofuran-5-acetate. 2-Carboxy-2,5-dihydro-5-oxofuran-2-acetate <=> 2-Oxo-2,3-dihydrofuran-5-acetate + CO2 (R03470, EC 4.1.1.44). Catalysed by 4-carboxymuconolactone decarboxylase: KIM372_14030, KIM372_17740.
- D-Allulose 6-phosphate <=> D-Fructose 6-phosphate (R09031, EC 5.1.3.-). Catalysed by D-allulose-6-phosphate 3-epimerase: KIM372_00200.
- trans-3-Chloro-2-propene-1-ol <=> trans-3-Chloroallyl aldehyde. trans-3-Chloro-2-propene-1-ol + NAD+ <=> trans-3-Chloroallyl aldehyde + NADH + H+ (R05233, EC 1.1.1.1). Catalysed by S-(hydroxymethyl)glutathione dehydrogenase / alcohol dehydrogenase: KIM372_04540; acetaldehyde dehydrogenase / alcohol dehydrogenase: adh2_1; alcohol dehydrogenase, propanol-preferring: KIM372_04340.
- cis-3-Chloro-2-propene-1-ol <=> cis-3-Chloroallyl aldehyde. cis-3-Chloro-2-propene-1-ol + NAD+ <=> cis-3-Chloroallyl aldehyde + NADH + H+ (R05234, EC 1.1.1.1). Catalysed by S-(hydroxymethyl)glutathione dehydrogenase / alcohol dehydrogenase: KIM372_04540; acetaldehyde dehydrogenase / alcohol dehydrogenase: adh2_1; alcohol dehydrogenase, propanol-preferring: KIM372_04340.
- D-Mannonate <=> 2-Dehydro-3-deoxy-D-gluconate. D-Mannonate <=> 2-Dehydro-3-deoxy-D-gluconate + H2O (R05606, EC 4.2.1.8). Catalysed by mannonate dehydratase: uxuA (KIM372_03190).
- 1-Hydroxymethylnaphthalene <=> 1-Naphthaldehyde. 1-Hydroxymethylnaphthalene + NAD+ <=> 1-Naphthaldehyde + NADH + H+ (R06917, EC 1.1.1.1). Catalysed by S-(hydroxymethyl)glutathione dehydrogenase / alcohol dehydrogenase: KIM372_04540; acetaldehyde dehydrogenase / alcohol dehydrogenase: adh2_1; alcohol dehydrogenase, propanol-preferring: KIM372_04340.
- (2-Naphthyl)methanol <=> 2-Naphthaldehyde. (2-Naphthyl)methanol + NAD+ <=> 2-Naphthaldehyde + NADH + H+ (R06927, EC 1.1.1.1). Catalysed by S-(hydroxymethyl)glutathione dehydrogenase / alcohol dehydrogenase: KIM372_04540; acetaldehyde dehydrogenase / alcohol dehydrogenase: adh2_1; alcohol dehydrogenase, propanol-preferring: KIM372_04340.

Name of this pathway: Microbial metabolism in diverse environments - Bombiscardovia nodaiensis
KEGG pathway bnk01120
Class: Pathway map

## Modules complete in this genome
- Pentose phosphate pathway (Pentose phosphate cycle) (M00004)
- Pentose phosphate pathway, oxidative phase, glucose-6P => ribulose-5P (M00006)
- Pentose phosphate pathway, non-oxidative phase, fructose-6P => ribose-5P (M00007)
- Galacturonate degradation, bacteria, galacturonate => pyruvate + glyceraldehyde-3P (M00631)
- Phosphate acetyltransferase-acetate kinase pathway, acetyl-CoA => acetate (M00579)

## Related pathways
- Glycolysis / Gluconeogenesis; Citrate cycle (TCA cycle); Pentose phosphate pathway; Fructose and mannose metabolism; Ascorbate and aldarate metabolism; Purine metabolism; Glycine, serine and threonine metabolism; Lysine biosynthesis; Lysine degradation; Tyrosine metabolism; Benzoate degradation; Inositol phosphate metabolism; Pyruvate metabolism; Chloroalkane and chloroalkene degradation; Naphthalene degradation; Glyoxylate and dicarboxylate metabolism; Methane metabolism; Vitamin B6 metabolism; Nicotinate and nicotinamide metabolism
